A KEGG organism pathway
Organism: Mycolicibacterium chubuense (Prokaryotes > Bacteria > Actinomycetota > Mycolicibacterium) (part 1 of 3)
Derived from the reference map by orthology, which does not show that the pathway is active here.

Reaction sequence 1
1. beta-D-Glucose 6-phosphate <=> D-Glucono-1,5-lactone 6-phosphate. beta-D-Glucose 6-phosphate + NADP+ <=> D-Glucono-1,5-lactone 6-phosphate + NADPH + H+ (R02736, EC 1.1.1.363, 1.1.1.49). Catalysed by glucose-6-phosphate 1-dehydrogenase: Mycch_0409, Mycch_2440. Alternatively: beta-D-Glucose 6-phosphate + NAD+ <=> D-Glucono-1,5-lactone 6-phosphate + NADH + H+ (R10907, EC 1.1.1.363). Catalysed by glucose-6-phosphate 1-dehydrogenase: Mycch_0409, Mycch_2440.
2. D-Glucono-1,5-lactone 6-phosphate <=> 6-Phospho-D-gluconate. D-Glucono-1,5-lactone 6-phosphate + H2O <=> 6-Phospho-D-gluconate (R02035, EC 3.1.1.31). Catalysed by 6-phosphogluconolactonase: Mycch_2438.
3. 6-Phospho-D-gluconate <=> D-Ribulose 5-phosphate. 6-Phospho-D-gluconate + NADP+ <=> D-Ribulose 5-phosphate + CO2 + NADPH + H+ (R01528, EC 1.1.1.44). Catalysed by 6-phosphogluconate dehydrogenase: Mycch_0003, Mycch_2791. Alternatively: 6-Phospho-D-gluconate + NAD+ <=> D-Ribulose 5-phosphate + CO2 + NADH + H+ (R10221, EC 1.1.1.343). Catalysed by 6-phosphogluconate dehydrogenase: Mycch_0003, Mycch_2791.
4. D-Ribulose 5-phosphate <=> D-Xylulose 5-phosphate (R01529, EC 5.1.3.1). Catalysed by ribulose-phosphate 3-epimerase: Mycch_2413.
5. From the product of step 3: D-Ribulose 5-phosphate <=> D-Ribose 5-phosphate. D-Ribose 5-phosphate <=> D-Ribulose 5-phosphate (R01056, EC 5.3.1.6). Catalysed by ribose 5-phosphate isomerase B: Mycch_3016, Mycch_3487.
6. D-Ribose 5-phosphate + D-Xylulose 5-phosphate <=> Sedoheptulose 7-phosphate + D-Glyceraldehyde 3-phosphate. Sedoheptulose 7-phosphate + D-Glyceraldehyde 3-phosphate <=> D-Ribose 5-phosphate + D-Xylulose 5-phosphate (R01641, EC 2.2.1.1). Catalysed by transketolase: Mycch_2442.
7. Sedoheptulose 7-phosphate + D-Glyceraldehyde 3-phosphate <=> D-Erythrose 4-phosphate + D-Fructose 6-phosphate (R08575, EC 2.2.1.2). Catalysed by transaldolase: Mycch_2441.
8. D-Erythrose 4-phosphate + D-Xylulose 5-phosphate <=> D-Fructose 6-phosphate + D-Glyceraldehyde 3-phosphate. D-Fructose 6-phosphate + D-Glyceraldehyde 3-phosphate <=> D-Erythrose 4-phosphate + D-Xylulose 5-phosphate (R01067, EC 2.2.1.1). Catalysed by transketolase: Mycch_2442.
9. D-Fructose 6-phosphate <=> alpha-D-Glucose 6-phosphate. alpha-D-Glucose 6-phosphate <=> D-Fructose 6-phosphate (R13199, EC 5.3.1.9). Catalysed by glucose-6-phosphate isomerase: Mycch_4273.
10. alpha-D-Glucose 6-phosphate <=> beta-D-Glucose 6-phosphate (R02739, EC 5.3.1.9). Catalysed by glucose-6-phosphate isomerase: Mycch_4273.

Reaction sequence 2 (genes listed for only part of it)
1. trans-Cinnamate <=> cis-3-(3-Carboxyethenyl)-3,5-cyclohexadiene-1,2-diol. trans-Cinnamate + Oxygen + NADH + H+ <=> cis-3-(3-Carboxyethenyl)-3,5-cyclohexadiene-1,2-diol + NAD+ (R06783, EC 1.14.12.19). Catalysed by 3-phenylpropionate/trans-cinnamate dioxygenase ferredoxin reductase component: Mycch_0829, Mycch_0867, Mycch_5831.
2. cis-3-(3-Carboxyethenyl)-3,5-cyclohexadiene-1,2-diol <=> trans-2,3-Dihydroxycinnamate. Reaction R06785. No gene is listed for this step.
3. From the substrate of step 1: trans-Cinnamate => trans-3-Hydroxycinnamate. Reaction R06781. No gene is listed for this step.
4. trans-3-Hydroxycinnamate <=> trans-2,3-Dihydroxycinnamate. trans-3-Hydroxycinnamate + Oxygen + NADH + H+ <=> trans-2,3-Dihydroxycinnamate + H2O + NAD+ (R06787, EC 1.14.13.127). Catalysed by 3-(3-hydroxy-phenyl)propionate hydroxylase: Mycch_3689.
5. trans-2,3-Dihydroxycinnamate <=> 2-Hydroxy-6-ketononatrienedioate. trans-2,3-Dihydroxycinnamate + Oxygen <=> 2-Hydroxy-6-ketononatrienedioate (R06788, EC 1.13.11.16). Catalysed by 2,3-dihydroxyphenylpropionate 1,2-dioxygenase: Mycch_3688.
6. 2-Hydroxy-6-ketononatrienedioate <=> 2-Hydroxy-2,4-pentadienoate. 2-Hydroxy-6-ketononatrienedioate + H2O <=> 2-Hydroxy-2,4-pentadienoate + Fumarate (R06789, EC 3.7.1.14). Catalysed by 2-hydroxy-6-oxonona-2,4-dienedioate hydrolase: Mycch_3603, Mycch_3690.
7. 2-Hydroxy-2,4-pentadienoate <=> 4-Hydroxy-2-oxopentanoate. 2-Hydroxy-2,4-pentadienoate + H2O <=> 4-Hydroxy-2-oxopentanoate (R02601, EC 4.2.1.80). Catalysed by 2-keto-4-pentenoate hydratase: Mycch_4601, Mycch_5981.
8. 4-Hydroxy-2-oxopentanoate <=> Acetaldehyde. Acetaldehyde + Pyruvate <=> 4-Hydroxy-2-oxopentanoate (R00750, EC 4.1.3.39). Catalysed by 4-hydroxy 2-oxovalerate aldolase: Mycch_1595, Mycch_4599.
9. Acetaldehyde <=> Acetyl-CoA. Acetaldehyde + CoA + NAD+ <=> Acetyl-CoA + NADH + H+ (R00228, EC 1.2.1.10). Catalysed by acetaldehyde dehydrogenase / alcohol dehydrogenase: Mycch_1189, Mycch_4889; acetaldehyde dehydrogenase: Mycch_1596, Mycch_4600.

Reaction sequence 3
1. L-Aspartate <=> 4-Phospho-L-aspartate. ATP + L-Aspartate <=> ADP + 4-Phospho-L-aspartate (R00480, EC 2.7.2.4). Catalysed by aspartate kinase: Mycch_4838.
2. 4-Phospho-L-aspartate <=> L-Aspartate 4-semialdehyde. L-Aspartate 4-semialdehyde + Orthophosphate + NADP+ <=> 4-Phospho-L-aspartate + NADPH + H+ (R02291, EC 1.2.1.11). Catalysed by aspartate-semialdehyde dehydrogenase: Mycch_4837.
3. L-Aspartate 4-semialdehyde <=> L-2,4-Diaminobutanoate. L-Glutamate + L-Aspartate 4-semialdehyde <=> 2-Oxoglutarate + L-2,4-Diaminobutanoate (R06977, EC 2.6.1.76). Catalysed by diaminobutyrate-2-oxoglutarate transaminase: Mycch_2333.
4. L-2,4-Diaminobutanoate <=> N(gamma)-Acetyldiaminobutyrate. L-2,4-Diaminobutanoate + Acetyl-CoA <=> N(gamma)-Acetyldiaminobutyrate + CoA (R06978, EC 2.3.1.178). Catalysed by L-2,4-diaminobutyric acid acetyltransferase: Mycch_2334.
5. N(gamma)-Acetyldiaminobutyrate <=> Ectoine. N(gamma)-Acetyldiaminobutyrate <=> H2O + Ectoine (R06979, EC 4.2.1.108). Catalysed by L-ectoine synthase: Mycch_2332.

Reaction sequence 4
1. Sulfate <=> Adenylyl sulfate. ATP + Sulfate <=> Diphosphate + Adenylyl sulfate (R00529, EC 2.7.7.4). Catalysed by bifunctional enzyme CysN/CysC: Mycch_3815; sulfate adenylyltransferase subunit 2: Mycch_3816.
2. Adenylyl sulfate <=> 3'-Phosphoadenylyl sulfate. ATP + Adenylyl sulfate <=> ADP + 3'-Phosphoadenylyl sulfate (R00509, EC 2.7.1.25). Catalysed by bifunctional enzyme CysN/CysC: Mycch_3815.
3. 3'-Phosphoadenylyl sulfate <=> Sulfite. Thioredoxin + 3'-Phosphoadenylyl sulfate <=> Thioredoxin disulfide + Sulfite + Adenosine 3',5'-bisphosphate (R02021, EC 1.8.4.8). Catalysed by phosphoadenosine phosphosulfate reductase: Mycch_3367.
4. Sulfite <=> Hydrogen sulfide. Hydrogen sulfide + 3 NADP+ + 3 H2O <=> Sulfite + 3 NADPH + 3 H+ (R00858, EC 1.8.1.2). Catalysed by sulfite reductase (NADPH) flavoprotein alpha-component: Mycch_3145. Alternatively: Hydrogen sulfide + 6 Oxidized ferredoxin + 3 H2O <=> Sulfite + 6 Reduced ferredoxin + 6 H+ (R00859, EC 1.8.7.1). Catalysed by sulfite reductase (ferredoxin): Mycch_3366.

Reaction sequence 5
1. Nitrate <=> Nitrite. Nitrite + Acceptor + H2O <=> Nitrate + Reduced acceptor (R00798, EC 1.7.99.-). Catalysed by nitrate reductase / nitrite oxidoreductase, alpha subunit: Mycch_3948; nitrate reductase / nitrite oxidoreductase, beta subunit: Mycch_3947; nitrate reductase gamma subunit: Mycch_3945. Alternatively: Nitrate + Hydroquinone <=> Nitrite + Quinone + H2O (R09497, EC 1.7.5.1). Catalysed by nitrate reductase / nitrite oxidoreductase, alpha subunit: Mycch_3948; nitrate reductase / nitrite oxidoreductase, beta subunit: Mycch_3947; nitrate reductase gamma subunit: Mycch_3945.
2. Nitrite <=> Ammonia. Ammonia + 3 NAD+ + 2 H2O <=> Nitrite + 3 NADH + 3 H+ (R00787, EC 1.7.1.15, 1.7.1.4). Catalysed by nitrite reductase (NADH) large subunit: Mycch_0255; nitrite reductase (NADH) small subunit: Mycch_0256; nitrite reductase [NAD(P)H] small subunit: Mycch_3149; nitrite reductase [NAD(P)H] large subunit: Mycch_3148.

Reaction sequence 6
1. Acetyl-CoA <=> Acetyl phosphate. Acetyl-CoA + Orthophosphate <=> CoA + Acetyl phosphate (R00230, EC 2.3.1.8). Catalysed by phosphate acetyltransferase: Mycch_0472.
2. Acetyl phosphate <=> Acetate. ATP + Acetate <=> ADP + Acetyl phosphate (R00315, EC 2.7.2.1). Catalysed by acetate kinase: Mycch_0473.

Reaction sequence 7 (genes listed for only part of it)
1. Acetyl-CoA <=> Pyruvate. 2 Reduced ferredoxin + Acetyl-CoA + CO2 + 2 H+ <=> 2 Oxidized ferredoxin + Pyruvate + CoA (R01196, EC 1.2.7.11). Catalysed by 2-oxoglutarate/2-oxoacid ferredoxin oxidoreductase subunit alpha: Mycch_3449; 2-oxoglutarate/2-oxoacid ferredoxin oxidoreductase subunit beta: Mycch_3448.
2. Pyruvate <=> Phosphoenolpyruvate. ATP + Pyruvate + H2O <=> AMP + Phosphoenolpyruvate + Orthophosphate (R00199, EC 2.7.9.2). Catalysed by pyruvate, water dikinase: Mycch_1500.
3. Phosphoenolpyruvate <=> Oxaloacetate. Orthophosphate + Oxaloacetate <=> H2O + Phosphoenolpyruvate + CO2 (R00345, EC 4.1.1.31). Catalysed by phosphoenolpyruvate carboxylase: Mycch_2433.
- Alternative to steps 2-3: Pyruvate <=> Oxaloacetate. ATP + Pyruvate + HCO3- <=> ADP + Orthophosphate + Oxaloacetate (R00344, EC 6.4.1.1). Catalysed by pyruvate carboxylase: Mycch_1891, Mycch_5983.
4. Oxaloacetate <=> (S)-Malate. Reaction R00342. No gene is listed for this step.
5. (S)-Malate <=> Fumarate. (S)-Malate <=> Fumarate + H2O (R01082, EC 4.2.1.2). Catalysed by fumarate hydratase, class II: Mycch_4063.
6. Fumarate <=> Succinate. Quinone + Succinate <=> Hydroquinone + Fumarate (R02164, EC 1.3.5.1). Catalysed by succinate dehydrogenase flavoprotein subunit: Mycch_0247, Mycch_1198; succinate dehydrogenase iron-sulfur subunit: Mycch_0246, Mycch_1197; succinate dehydrogenase cytochrome b subunit: Mycch_1200; succinate dehydrogenase membrane anchor subunit: Mycch_1199.
7. Succinate <=> Succinyl-CoA. ATP + Succinate + CoA <=> ADP + Orthophosphate + Succinyl-CoA (R00405, EC 6.2.1.5). Catalysed by succinyl-CoA synthetase alpha subunit: Mycch_4264; succinyl-CoA synthetase beta subunit: Mycch_4265.
8. Succinyl-CoA <=> 2-Oxoglutarate. 2 Reduced ferredoxin + Succinyl-CoA + CO2 + 2 H+ <=> 2 Oxidized ferredoxin + 2-Oxoglutarate + CoA (R01197, EC 1.2.7.11, 1.2.7.3). Catalysed by 2-oxoglutarate/2-oxoacid ferredoxin oxidoreductase subunit alpha: Mycch_3449; 2-oxoglutarate/2-oxoacid ferredoxin oxidoreductase subunit beta: Mycch_3448.
9. 2-Oxoglutarate <=> Isocitrate. Isocitrate + NADP+ <=> 2-Oxoglutarate + CO2 + NADPH + H+ (R00267, EC 1.1.1.42). Catalysed by isocitrate dehydrogenase: Mycch_2697.
10. Isocitrate <=> cis-Aconitate. Isocitrate <=> cis-Aconitate + H2O (R01900, EC 4.2.1.3). Catalysed by aconitate hydratase A / 2-methylisocitrate dehydratase: Mycch_2464.
11. cis-Aconitate <=> Citrate. Citrate <=> cis-Aconitate + H2O (R01325, EC 4.2.1.3). Catalysed by aconitate hydratase A / 2-methylisocitrate dehydratase: Mycch_2464.
12. Citrate <=> (3S)-Citryl-CoA. Reaction R01322. No gene is listed for this step.
13. (3S)-Citryl-CoA <=> Oxaloacetate + Acetyl-CoA. Reaction R00354. No gene is listed for this step.

Reaction sequence 8 (genes listed for only part of it)
1. CO2 + D-Ribulose 1,5-bisphosphate <=> 3-Phospho-D-glycerate. Reaction R00024. No gene is listed for this step.
2. 3-Phospho-D-glycerate <=> 3-Phospho-D-glyceroyl phosphate. ATP + 3-Phospho-D-glycerate <=> ADP + 3-Phospho-D-glyceroyl phosphate (R01512, EC 2.7.2.3). Catalysed by phosphoglycerate kinase: Mycch_2429.
3. 3-Phospho-D-glyceroyl phosphate <=> D-Glyceraldehyde 3-phosphate. D-Glyceraldehyde 3-phosphate + Orthophosphate + NAD+ <=> 3-Phospho-D-glyceroyl phosphate + NADH + H+ (R01061, EC 1.2.1.12). Catalysed by glyceraldehyde 3-phosphate dehydrogenase (phosphorylating): Mycch_2428.
4. D-Glyceraldehyde 3-phosphate <=> Glycerone phosphate (R01015, EC 5.3.1.1). Catalysed by triosephosphate isomerase (TIM): Mycch_2430.
5. D-Glyceraldehyde 3-phosphate + Glycerone phosphate <=> D-Fructose 1,6-bisphosphate. D-Fructose 1,6-bisphosphate <=> Glycerone phosphate + D-Glyceraldehyde 3-phosphate (R01068, EC 4.1.2.13). Catalysed by fructose-bisphosphate aldolase, class I: Mycch_2588; fructose-bisphosphate aldolase, class II: Mycch_0434.
6. D-Fructose 1,6-bisphosphate <=> D-Fructose 6-phosphate. D-Fructose 1,6-bisphosphate + H2O <=> D-Fructose 6-phosphate + Orthophosphate (R00762, EC 3.1.3.11). Catalysed by fructose-1,6-bisphosphatase II: Mycch_4062; fructose-bisphosphatase: Mycch_1402.
7. D-Fructose 6-phosphate + D-Glyceraldehyde 3-phosphate <=> D-Erythrose 4-phosphate + D-Xylulose 5-phosphate. Reaction R01067 (Mycch_2442), as in step 8 of reaction sequence 1.
8. D-Erythrose 4-phosphate + Glycerone phosphate <=> Sedoheptulose 1,7-bisphosphate. Sedoheptulose 1,7-bisphosphate <=> Glycerone phosphate + D-Erythrose 4-phosphate (R01829, EC 4.1.2.13). Catalysed by fructose-bisphosphate aldolase, class I: Mycch_2588; fructose-bisphosphate aldolase, class II: Mycch_0434.
9. From the product of step 7: D-Erythrose 4-phosphate + D-Fructose 6-phosphate <=> Sedoheptulose 7-phosphate + D-Glyceraldehyde 3-phosphate. Reaction R08575 (Mycch_2441), as in step 7 of reaction sequence 1.
10. From the product of step 8: Sedoheptulose 1,7-bisphosphate <=> Sedoheptulose 7-phosphate. Reaction R01845. No gene is listed for this step.
11. Sedoheptulose 7-phosphate + D-Glyceraldehyde 3-phosphate <=> D-Ribose 5-phosphate + D-Xylulose 5-phosphate. Reaction R01641 (Mycch_2442), as in step 6 of reaction sequence 1.
12. D-Ribose 5-phosphate <=> D-Ribulose 5-phosphate. Reaction R01056 (Mycch_3016, Mycch_3487), as in step 5 of reaction sequence 1.
13. From the product of step 11: D-Xylulose 5-phosphate <=> D-Ribulose 5-phosphate. Reaction R01529 (Mycch_2413), as in step 4 of reaction sequence 1.
14. D-Ribulose 5-phosphate <=> D-Ribulose 1,5-bisphosphate. Reaction R01523. No gene is listed for this step.

Reaction sequence 9
1. 5-Amino-6-(1-D-ribitylamino)uracil <=> 5-Amino-5-(4-hydroxybenzyl)-6-(D-ribitylimino)-5,6-dihydrouracil. 5-Amino-6-(1-D-ribitylamino)uracil + L-Tyrosine + S-Adenosyl-L-methionine <=> 5-Amino-5-(4-hydroxybenzyl)-6-(D-ribitylimino)-5,6-dihydrouracil + Iminoglycine + L-Methionine + 5'-Deoxyadenosine (R12161, EC 2.5.1.147). Catalysed by FO synthase: Mycch_3937.
2. 5-Amino-5-(4-hydroxybenzyl)-6-(D-ribitylimino)-5,6-dihydrouracil <=> 7,8-Didemethyl-8-hydroxy-5-deazariboflavin. 5-Amino-5-(4-hydroxybenzyl)-6-(D-ribitylimino)-5,6-dihydrouracil + S-Adenosyl-L-methionine <=> 7,8-Didemethyl-8-hydroxy-5-deazariboflavin + Ammonia + L-Methionine + 5'-Deoxyadenosine (R12162, EC 4.3.1.32). Catalysed by FO synthase: Mycch_3937.
3. New starting compound: (2S)-2-Phospholactate <=> (2S)-Lactyl-2-diphospho-5'-guanosine. (2S)-2-Phospholactate + GTP <=> (2S)-Lactyl-2-diphospho-5'-guanosine + Diphosphate (R09397, EC 2.7.7.68). Catalysed by 2-phospho-L-lactate/phosphoenolpyruvate guanylyltransferase: Mycch_1858.
4. (2S)-Lactyl-2-diphospho-5'-guanosine + 7,8-Didemethyl-8-hydroxy-5-deazariboflavin <=> Coenzyme F420-0. 7,8-Didemethyl-8-hydroxy-5-deazariboflavin + (2S)-Lactyl-2-diphospho-5'-guanosine <=> Coenzyme F420-0 + GMP (R09398, EC 2.7.8.28). Catalysed by LPPG:FO 2-phospho-L-lactate transferase: Mycch_1342.
5. Coenzyme F420-0 <=> Coenzyme F420-1. Coenzyme F420-0 + GTP + L-Glutamate <=> Coenzyme F420-1 + GDP + Orthophosphate (R09399, EC 6.3.2.31). Catalysed by dehydro coenzyme F420 reductase / coenzyme F420-0:L-glutamate ligase / coenzyme F420-1:gamma-L-glutamate ligase: Mycch_1341.
6. Coenzyme F420-1 <=> Coenzyme F420. Coenzyme F420-1 + GTP + L-Glutamate <=> Coenzyme F420 + GDP + Orthophosphate (R09400, EC 6.3.2.34). Catalysed by dehydro coenzyme F420 reductase / coenzyme F420-0:L-glutamate ligase / coenzyme F420-1:gamma-L-glutamate ligase: Mycch_1341.

Reaction sequence 10 (genes listed for only part of it)
1. Benzoate <=> (1R,6S)-1,6-Dihydroxycyclohexa-2,4-diene-1-carboxylate. Benzoate + NADH + H+ + Oxygen <=> (1R,6S)-1,6-Dihydroxycyclohexa-2,4-diene-1-carboxylate + NAD+ (R05621, EC 1.14.12.10). Catalysed by benzoate/toluate 1,2-dioxygenase subunit alpha: Mycch_0295; benzoate/toluate 1,2-dioxygenase subunit beta: Mycch_0294; benzoate/toluate 1,2-dioxygenase reductase component: Mycch_0293.
2. (1R,6S)-1,6-Dihydroxycyclohexa-2,4-diene-1-carboxylate <=> Catechol. Reaction R00813. No gene is listed for this step.
3. New starting compound: Toluate <=> cis-1,2-Dihydroxy-4-methylcyclohexa-3,5-diene-1-carboxylate. Toluate + Oxygen + NADH + H+ <=> cis-1,2-Dihydroxy-4-methylcyclohexa-3,5-diene-1-carboxylate + NAD+ (R05290, EC 1.14.12.-). Catalysed by benzoate/toluate 1,2-dioxygenase subunit alpha: Mycch_0295; benzoate/toluate 1,2-dioxygenase subunit beta: Mycch_0294; benzoate/toluate 1,2-dioxygenase reductase component: Mycch_0293.
4. cis-1,2-Dihydroxy-4-methylcyclohexa-3,5-diene-1-carboxylate <=> 4-Methylcatechol. Reaction R05292. No gene is listed for this step.
5. New starting compound: o-Toluate <=> 1,2-Dihydroxy-6-methylcyclohexa-3,5-dienecarboxylate. o-Toluate + Oxygen + NADH + H+ <=> 1,2-Dihydroxy-6-methylcyclohexa-3,5-dienecarboxylate + NAD+ (R05428, EC 1.14.12.-). Catalysed by benzoate/toluate 1,2-dioxygenase subunit alpha: Mycch_0295; benzoate/toluate 1,2-dioxygenase subunit beta: Mycch_0294; benzoate/toluate 1,2-dioxygenase reductase component: Mycch_0293.
6. 1,2-Dihydroxy-6-methylcyclohexa-3,5-dienecarboxylate <=> 2,3-Dihydroxytoluene. Reaction R05314. No gene is listed for this step.
7. New starting compound: m-Methylbenzoate <=> 1,6-Dihydroxy-5-methylcyclohexa-2,4-dienecarboxylate. m-Methylbenzoate + NADH + Oxygen + H+ <=> 1,6-Dihydroxy-5-methylcyclohexa-2,4-dienecarboxylate + NAD+ (R05665, EC 1.14.12.-). Catalysed by benzoate/toluate 1,2-dioxygenase subunit alpha: Mycch_0295; benzoate/toluate 1,2-dioxygenase subunit beta: Mycch_0294; benzoate/toluate 1,2-dioxygenase reductase component: Mycch_0293.
8. 1,6-Dihydroxy-5-methylcyclohexa-2,4-dienecarboxylate <=> 2,3-Dihydroxytoluene. Reaction R05309. No gene is listed for this step.

Reaction sequence 11 (genes listed for only part of it)
1. Catechol <=> cis,cis-Muconate. Catechol + Oxygen <=> cis,cis-Muconate (R00817, EC 1.13.11.1). Catalysed by catechol 1,2-dioxygenase: Mycch_0298.
2. cis,cis-Muconate <=> (S)-5-Oxo-2,5-dihydrofuran-2-acetate. Reaction R06989. No gene is listed for this step.
3. (S)-5-Oxo-2,5-dihydrofuran-2-acetate <=> 2-Oxo-2,3-dihydrofuran-5-acetate (R06990, EC 5.3.3.4). Catalysed by muconolactone D-isomerase: Mycch_0299.
4. 2-Oxo-2,3-dihydrofuran-5-acetate <=> 3-Oxoadipate. 2-Oxo-2,3-dihydrofuran-5-acetate + H2O <=> 3-Oxoadipate (R02991, EC 3.1.1.24). Catalysed by 3-oxoadipate enol-lactonase: Mycch_0289, Mycch_5746.

Further reactions
- Acetyl-CoA <=> Malonyl-CoA. ATP + Acetyl-CoA + HCO3- <=> ADP + Orthophosphate + Malonyl-CoA (R00742, EC 6.4.1.2). Catalysed by acetyl-CoA carboxylase biotin carboxyl carrier protein: Mycch_1394; acetyl-CoA/propionyl-CoA/long-chain acyl-CoA carboxylase, biotin carboxylase, biotin carboxyl carrier protein: Mycch_1265; acetyl-CoA/propionyl-CoA carboxylase carboxyl transferase subunit: Mycch_3280.
- 3-Hydroxypropionyl-CoA <=> Propenoyl-CoA. 3-Hydroxypropionyl-CoA <=> Propenoyl-CoA + H2O (R03045, EC 4.2.1.17). Catalysed by enoyl-CoA hydratase: Mycch_1808, Mycch_2459, Mycch_3526, Mycch_4094; 3-hydroxyacyl-CoA dehydrogenase / enoyl-CoA hydratase / 3-hydroxybutyryl-CoA epimerase: Mycch_4432.
- Propenoyl-CoA <=> Propanoyl-CoA. Propanoyl-CoA + NADP+ <=> Propenoyl-CoA + NADPH + H+ (R00919, EC 1.3.1.-). Catalysed by acrylyl-CoA reductase (NADPH): Mycch_1549.
- Propanoyl-CoA <=> (S)-Methylmalonyl-CoA. ATP + Propanoyl-CoA + HCO3- <=> ADP + Orthophosphate + (S)-Methylmalonyl-CoA (R01859, EC 6.4.1.3). Catalysed by acetyl-CoA/propionyl-CoA/long-chain acyl-CoA carboxylase, biotin carboxylase, biotin carboxyl carrier protein: Mycch_1265; acetyl-CoA/propionyl-CoA carboxylase carboxyl transferase subunit: Mycch_3280; propionyl-CoA/long-chain acyl-CoA carboxylase carboxyl transferase subunit: Mycch_1289; acyl-CoA carboxylase epsilon subunit: Mycch_1288.
- (S)-Methylmalonyl-CoA <=> (R)-Methylmalonyl-CoA. (R)-Methylmalonyl-CoA <=> (S)-Methylmalonyl-CoA (R02765, EC 5.1.99.1). Catalysed by methylmalonyl-CoA/ethylmalonyl-CoA epimerase: Mycch_3751.
- (R)-Methylmalonyl-CoA <=> Succinyl-CoA (R00833, EC 5.4.99.2). Catalysed by methylmalonyl-CoA mutase: Mycch_2479, Mycch_2480; methylmalonyl-CoA mutase, N-terminal domain: Mycch_3705; methylmalonyl-CoA mutase, C-terminal domain: Mycch_3704.
- 2-Methylfumaryl-CoA <=> 3-Methylfumaryl-CoA (R09283, EC 5.4.1.3). Catalysed by 2-methylfumaryl-CoA isomerase: Mycch_1953.
- Crotonoyl-CoA <=> (S)-3-Hydroxybutanoyl-CoA. (S)-3-Hydroxybutanoyl-CoA <=> Crotonoyl-CoA + H2O (R03026, EC 4.2.1.17). Catalysed by enoyl-CoA hydratase: Mycch_1808, Mycch_2459, Mycch_3526, Mycch_4094; 3-hydroxyacyl-CoA dehydrogenase / enoyl-CoA hydratase / 3-hydroxybutyryl-CoA epimerase: Mycch_4432.
- (S)-3-Hydroxybutanoyl-CoA <=> Acetoacetyl-CoA. (S)-3-Hydroxybutanoyl-CoA + NAD+ <=> Acetoacetyl-CoA + NADH + H+ (R01975, EC 1.1.1.35). Catalysed by 3-hydroxyacyl-CoA dehydrogenase / enoyl-CoA hydratase / 3-hydroxybutyryl-CoA epimerase: Mycch_4432.
- Acetoacetyl-CoA <=> Acetyl-CoA. 2 Acetyl-CoA <=> CoA + Acetoacetyl-CoA (R00238, EC 2.3.1.16, 2.3.1.9). Catalysed by acetyl-CoA C-acetyltransferase: Mycch_0230, Mycch_0288, Mycch_1720, Mycch_1732, Mycch_2813, Mycch_3585, Mycch_3750, Mycch_4090, Mycch_4261, Mycch_4324, Mycch_4433, Mycch_4583, Mycch_4639, Mycch_4652, Mycch_5171, Mycch_5919; acetyl-CoA acyltransferase: Mycch_4639, Mycch_4652, Mycch_2351, Mycch_3645, Mycch_4001, Mycch_4103, Mycch_5590.
- (2S)-Ethylmalonyl-CoA <=> (2R)-Ethylmalonyl-CoA (R09979, EC 5.1.99.1). Catalysed by methylmalonyl-CoA/ethylmalonyl-CoA epimerase: Mycch_3751.
- Oxaloacetate + Acetyl-CoA <=> Citrate. Citrate + CoA <=> Acetyl-CoA + H2O + Oxaloacetate (R00351, EC 2.3.3.1). Catalysed by citrate synthase: Mycch_4398, Mycch_4402.
- Isocitrate <=> Oxalosuccinate. Isocitrate + NADP+ <=> Oxalosuccinate + NADPH + H+ (R01899, EC 1.1.1.42). Catalysed by isocitrate dehydrogenase: Mycch_2697.
- Oxalosuccinate <=> 2-Oxoglutarate. Oxalosuccinate <=> 2-Oxoglutarate + CO2 (R00268, EC 1.1.1.42). Catalysed by isocitrate dehydrogenase: Mycch_2697.
- 2-Oxoglutarate <=> L-Glutamate. L-Glutamate + NADP+ + H2O <=> 2-Oxoglutarate + Ammonia + NADPH + H+ (R00248, EC 1.4.1.13). Catalysed by glutamate synthase (NADPH) large chain: Mycch_2545, Mycch_5044; glutamate synthase (NADPH) small chain: Mycch_2546, Mycch_5043.
- 5-Aminopentanoate <=> 5-Oxopentanoate. 5-Aminopentanoate + 2-Oxoglutarate <=> 5-Oxopentanoate + L-Glutamate (R02274, EC 2.6.1.48). Catalysed by 4-aminobutyrate aminotransferase / (S)-3-amino-2-methylpropionate transaminase / 5-aminovalerate transaminase: Mycch_2310.
- 5-Oxopentanoate <=> Glutarate. 5-Oxopentanoate + NAD+ + H2O <=> Glutarate + NADH + H+ (R02401, EC 1.2.1.20). Catalysed by succinate-semialdehyde dehydrogenase / glutarate-semialdehyde dehydrogenase: Mycch_0043, Mycch_1172, Mycch_4272.
- Glutaryl-CoA <=> Crotonoyl-CoA. Glutaryl-CoA + Electron-transferring flavoprotein <=> Crotonoyl-CoA + Reduced electron-transferring flavoprotein + CO2 (R02488, EC 1.3.8.6). Catalysed by glutaryl-CoA dehydrogenase: Mycch_4084.
- L-2-Aminoadipate 6-semialdehyde <=> L-2-Aminoadipate (R13037). Catalysed by L-aminoadipate-semialdehyde dehydrogenase: Mycch_1251.
- Glycine <=> L-Serine. 5,10-Methylenetetrahydrofolate + Glycine + H2O <=> Tetrahydrofolate + L-Serine (R00945, EC 2.1.2.1). Catalysed by glycine hydroxymethyltransferase: Mycch_4068.
- D-Glycerate <=> 2-Phospho-D-glycerate. D-Glycerate + ATP <=> 2-Phospho-D-glycerate + ADP (R08572, EC 2.7.1.165). Catalysed by glycerate 2-kinase: Mycch_3208.
- 2-Phospho-D-glycerate <=> Phosphoenolpyruvate. 2-Phospho-D-glycerate <=> Phosphoenolpyruvate + H2O (R00658, EC 4.2.1.11). Catalysed by enolase 1/2/3: Mycch_4168.
- 4-Methylbenzyl alcohol <=> p-Tolualdehyde. 4-Methylbenzyl alcohol + NAD+ <=> p-Tolualdehyde + NADH + H+ (R05282, EC 1.1.1.90). Catalysed by aryl-alcohol dehydrogenase: Mycch_0111.
- 2-Methylbenzyl alcohol <=> 2-Methylbenzaldehyde. 2-Methylbenzyl alcohol + NAD+ <=> 2-Methylbenzaldehyde + NADH + H+ (R05348, EC 1.1.1.90). Catalysed by aryl-alcohol dehydrogenase: Mycch_0111.
- 3-Methylbenzyl alcohol <=> 3-Methylbenzaldehyde. 3-Methylbenzyl alcohol + NAD+ <=> 3-Methylbenzaldehyde + NADH + H+ (R05347, EC 1.1.1.90). Catalysed by aryl-alcohol dehydrogenase: Mycch_0111.
- 2-(1,2-Epoxy-1,2-dihydrophenyl)acetyl-CoA <=> 2-Oxepin-2(3H)-ylideneacetyl-CoA (R09837, EC 5.3.3.18). Catalysed by 2-(1,2-epoxy-1,2-dihydrophenyl)acetyl-CoA isomerase: Mycch_1729, Mycch_3241.
- 3-Oxo-5,6-dehydrosuberyl-CoA <=> 5-Carboxy-2-pentenoyl-CoA. 3-Oxo-5,6-dehydrosuberyl-CoA + CoA <=> 5-Carboxy-2-pentenoyl-CoA + Acetyl-CoA (R09839, EC 2.3.1.223). Catalysed by 2-(1,2-epoxy-1,2-dihydrophenyl)acetyl-CoA isomerase: Mycch_1729, Mycch_3241.
- 5-Carboxy-2-pentenoyl-CoA <=> (3S)-3-Hydroxyadipyl-CoA. 5-Carboxy-2-pentenoyl-CoA + H2O <=> (3S)-3-Hydroxyadipyl-CoA (R06942, EC 4.2.1.17). Catalysed by enoyl-CoA hydratase: Mycch_1808, Mycch_2459, Mycch_3526, Mycch_4094; 3-hydroxyacyl-CoA dehydrogenase / enoyl-CoA hydratase / 3-hydroxybutyryl-CoA epimerase: Mycch_4432.
- (3S)-3-Hydroxyadipyl-CoA <=> 3-Oxoadipyl-CoA. (3S)-3-Hydroxyadipyl-CoA + NAD+ <=> 3-Oxoadipyl-CoA + NADH + H+ (R06941, EC 1.1.1.157, 1.1.1.35). Catalysed by 3-hydroxybutyryl-CoA dehydrogenase: Mycch_0580; 3-hydroxyacyl-CoA dehydrogenase / enoyl-CoA hydratase / 3-hydroxybutyryl-CoA epimerase: Mycch_4432.
- 3-Oxoadipyl-CoA <=> Succinyl-CoA. Succinyl-CoA + Acetyl-CoA <=> CoA + 3-Oxoadipyl-CoA (R00829, EC 2.3.1.16). Catalysed by acetyl-CoA acyltransferase: Mycch_4639, Mycch_4652, Mycch_2351, Mycch_3645, Mycch_4001, Mycch_4103, Mycch_5590.
- Acetate <=> Acetyl-CoA. ATP + Acetate + CoA <=> AMP + Diphosphate + Acetyl-CoA (R00235, EC 6.2.1.1). Catalysed by acetyl-CoA synthetase: Mycch_1012, Mycch_4782.
- 10-Formyltetrahydrofolate <=> 5,10-Methenyltetrahydrofolate. 5,10-Methenyltetrahydrofolate + H2O <=> 10-Formyltetrahydrofolate + H+ (R01655, EC 3.5.4.9). Catalysed by methylenetetrahydrofolate dehydrogenase (NADP+) / methenyltetrahydrofolate cyclohydrolase: Mycch_1149.
- 5,10-Methenyltetrahydrofolate <=> 5,10-Methylenetetrahydrofolate. 5,10-Methylenetetrahydrofolate + NADP+ <=> 5,10-Methenyltetrahydrofolate + NADPH (R01220, EC 1.5.1.5). Catalysed by methylenetetrahydrofolate dehydrogenase (NADP+) / methenyltetrahydrofolate cyclohydrolase: Mycch_1149.
- Phosphoenolpyruvate <=> (2R)-O-Phospho-3-sulfolactate. (2R)-O-Phospho-3-sulfolactate <=> Sulfite + Phosphoenolpyruvate (R07476, EC 4.4.1.19). Catalysed by phosphosulfolactate synthase: Mycch_5452, Mycch_5966.
- 2-Hydroxycyclohexane-1-carbonyl-CoA <=> 2-Oxocyclohexane-1-carbonyl-CoA. 2-Hydroxycyclohexane-1-carbonyl-CoA + NAD+ <=> 2-Oxocyclohexane-1-carbonyl-CoA + NADH + H+ (R05582, EC 1.1.1.-). Catalysed by 2-hydroxycyclohexanecarboxyl-CoA dehydrogenase: Mycch_2994, Mycch_3589, Mycch_3621, Mycch_5254, Mycch_5291, Mycch_5917.
- 2-Dehydro-3-deoxy-6-phospho-D-gluconate <=> Pyruvate + D-Glyceraldehyde 3-phosphate. 2-Dehydro-3-deoxy-6-phospho-D-gluconate <=> D-Glyceraldehyde 3-phosphate + Pyruvate (R05605, EC 4.1.2.14). Catalysed by 2-dehydro-3-deoxyphosphogluconate aldolase / (4S)-4-hydroxy-2-oxoglutarate aldolase: Mycch_4284.
- 3-Oxopropanoate <=> Acetyl-CoA. 3-Oxopropanoate + CoA + NAD+ <=> Acetyl-CoA + CO2 + NADH + H+ (R00705, EC 1.2.1.18, 1.2.1.27). Catalysed by malonate-semialdehyde dehydrogenase (acetylating) / methylmalonate-semialdehyde dehydrogenase: Mycch_0988, Mycch_1686, Mycch_3470.
- 3-Oxopropanoate <=> Acetyl-CoA. 3-Oxopropanoate + CoA + NADP+ <=> Acetyl-CoA + CO2 + NADPH + H+ (R00706, EC 1.2.1.18). Catalysed by malonate-semialdehyde dehydrogenase (acetylating) / methylmalonate-semialdehyde dehydrogenase: Mycch_0988, Mycch_1686, Mycch_3470.
- D-Fructose 6-phosphate <=> D-Fructose 1,6-bisphosphate. ATP + D-Fructose 6-phosphate <=> ADP + D-Fructose 1,6-bisphosphate (R00756, EC 2.7.1.11). Catalysed by 6-phosphofructokinase 2: Mycch_1504; ATP-dependent phosphofructokinase / diphosphate-dependent phosphofructokinase: Mycch_1833.

Name of this pathway: Microbial metabolism in diverse environments - Mycolicibacterium chubuense
KEGG pathway mcb01120
Class: Pathway map
